# Cardiolipin Biosynthesis CL(a-13:0/i-17:0/a-25:0/a-15:0)[rac] (SMP0520347)

Organism: Mus musculus
Category: Metabolite Pathway / Metabolic

## Description
Cardiolipin (CL) is an important component of the inner mitochondrial membrane where it constitutes about 20% of the total lipid composition. It is essential for the optimal function of numerous enzymes that are involved in mitochondrial energy metabolism (Wikipedia). Cardiolipin biosynthesis occurs mainly in the mitochondria, but there also exists an alternative synthesis route for CDP-diacylglycerol that takes place in the endoplasmic reticulum. This second route may supplement this pathway. All membrane-localized enzymes are coloured dark green in the image. First, dihydroxyacetone phosphate (or glycerone phosphate) from glycolysis is used by the cytosolic enzyme glycerol-3-phosphate dehydrogenase [NAD(+)] to synthesize sn-glycerol 3-phosphate. Second, the mitochondrial outer membrane enzyme glycerol-3-phosphate acyltransferase esterifies an acyl-group to the sn-1 position of sn-glycerol 3-phosphate to form 1-acyl-sn-glycerol 3-phosphate (lysophosphatidic acid or LPA). Third, the enzyme 1-acyl-sn-glycerol-3-phosphate acyltransferase converts LPA into phosphatidic acid (PA or 1,2-diacyl-sn-glycerol 3-phosphate) by esterifying an acyl-group to the sn-2 position of the glycerol backbone. PA is then transferred to the inner mitochondrial membrane to continue cardiolipin synthesis. Fourth, magnesium-dependent phosphatidate cytidylyltransferase catalyzes the conversion of PA into CDP-diacylglycerol. Fifth, CDP-diacylglycerol--glycerol-3-phosphate 3-phosphatidyltransferase synthesizes phosphatidylglycerophosphate (PGP). Sixth, phosphatidylglycerophosphatase and protein-tyrosine phosphatase dephosphorylates PGP to form phosphatidylglycerol (PG). Last, cardiolipin synthase catalyzes the synthesis of cardiolipin by transferring a phosphatidyl group from a second CDP-diacylglycerol to PG. It requires a divalent metal cation cofactor.

## Proteins
Glycerol-3-phosphate dehydrogenase [NAD(+)], cytoplasmic (Gpd1, P13707); Glycerol-3-phosphate dehydrogenase [NAD(+)], cytoplasmic (Gpd1, Q5DTS5); 1-Acyl-sn-glycerol-3-phosphate acyltransferase epsilon (Agpat5, Q9D1E8); 1-acyl-sn-glycerol-3-phosphate acyltransferase epsilon (Agpat5, Q8CGN6); Phosphatidate cytidylyltransferase 2 (Cds2, Q99L43); Phosphatidate cytidylyltransferase 2 (Cds2, Q6NSU1); CDP-diacylglycerol--glycerol-3-phosphate 3-phosphatidyltransferase, mitochondrial (Pgs1, Q8BHF7); CDP-diacylglycerol--glycerol-3-phosphate 3-phosphatidyltransferase, mitochondrial (Pgs1, Q8R4R7); Phosphatidylglycerophosphatase and protein-tyrosine phosphatase 1 (Ptpmt1, Q66GT5); Phosphatidylglycerophosphatase and protein-tyrosine phosphatase 1 (Ptpmt1, Q9D622); Glycerol-3-phosphate acyltransferase; Cardiolipin synthase

## Genes in the diagram
Gpam, Crls1

## Metabolites
Anteisotridecanoyl-CoA; CDP-DG(a-13:0/i-17:0); CDP-DG(a-25:0/a-15:0); Coenzyme A; Cytidine monophosphate; Cytidine triphosphate; Dihydroxyacetone phosphate; Glycerol 3-phosphate; Hydrogen Ion; Isoheptadecanoyl-CoA; LysoPA(a-13:0/0:0); NAD; NADH; PA(a-13:0/i-17:0); PG(16:0/16:0); PGP(a-13:0/i-17:0); Phosphate; Pyrophosphate; Water

## Reactions among these elements
1. Dihydroxyacetone phosphate + NADH => Glycerol 3-phosphate + NAD; enzyme: Glycerol-3-phosphate dehydrogenase [NAD(+)], cytoplasmic (Gpd1)
2. Anteisotridecanoyl-CoA + Glycerol 3-phosphate => Coenzyme A + LysoPA(a-13:0/0:0); enzyme: Glycerol-3-phosphate acyltransferase
3. LysoPA(a-13:0/0:0) + Isoheptadecanoyl-CoA => PA(a-13:0/i-17:0) + Coenzyme A; enzyme: 1-Acyl-sn-glycerol-3-phosphate acyltransferase epsilon
4. Cytidine triphosphate + PA(a-13:0/i-17:0) => Pyrophosphate + CDP-DG(a-13:0/i-17:0); enzyme: Phosphatidate cytidylyltransferase 2
5. CDP-DG(a-13:0/i-17:0) + Glycerol 3-phosphate => PGP(a-13:0/i-17:0) + Cytidine monophosphate; enzyme: CDP-diacylglycerol--glycerol-3-phosphate 3-phosphatidyltransferase, mitochondrial

## References
PMID 3027100, PMID 3755721, PMID 3015943, PMID 1721057, PMID 16682971, PMID 16141072